Group XV phospholipase A2 (gene PLA2G15, UniProt Q8NCC3, HMDBP00057); also called 1-O-acylceramide synthase, ACS, LCAT-like lysophospholipase, LLPL, LPLA2, Lysophospholipase 3, Lysosomal phospholipase A2 (part 5 of 9)

Organism: Homo sapiens

Associated metabolites
PC(20:4(5Z,8Z,10E,14Z)-OH(12S)/17:0); PC(20:4(5Z,8Z,10E,14Z)-OH(12S)/18:0); PC(20:4(5Z,8Z,10E,14Z)-OH(12S)/18:1(11Z)); PC(20:4(5Z,8Z,10E,14Z)-OH(12S)/18:1(9Z)); PC(20:4(5Z,8Z,10E,14Z)-OH(12S)/18:2(9Z,12Z)); PC(20:4(5Z,8Z,10E,14Z)-OH(12S)/18:3(6Z,9Z,12Z)); PC(20:4(5Z,8Z,10E,14Z)-OH(12S)/18:3(9Z,12Z,15Z)); PC(20:4(5Z,8Z,10E,14Z)-OH(12S)/18:4(6Z,9Z,12Z,15Z)); PC(20:4(5Z,8Z,10E,14Z)-OH(12S)/20:0); PC(20:4(5Z,8Z,10E,14Z)-OH(12S)/20:1(11Z)); PC(20:4(5Z,8Z,10E,14Z)-OH(12S)/20:2(11Z,14Z)); PC(20:4(5Z,8Z,10E,14Z)-OH(12S)/20:3(5Z,8Z,11Z)); PC(20:4(5Z,8Z,10E,14Z)-OH(12S)/20:3(8Z,11Z,14Z)); PC(20:4(5Z,8Z,10E,14Z)-OH(12S)/20:4(5Z,8Z,11Z,14Z)); PC(20:4(5Z,8Z,10E,14Z)-OH(12S)/20:4(8Z,11Z,14Z,17Z)); PC(20:4(5Z,8Z,10E,14Z)-OH(12S)/20:5(5Z,8Z,11Z,14Z,17Z)); PC(20:4(5Z,8Z,10E,14Z)-OH(12S)/22:0); PC(20:4(5Z,8Z,10E,14Z)-OH(12S)/22:1(13Z)); PC(20:4(5Z,8Z,10E,14Z)-OH(12S)/22:2(13Z,16Z)); PC(20:4(5Z,8Z,10E,14Z)-OH(12S)/22:3(10Z,13Z,16Z)); PC(20:4(5Z,8Z,10E,14Z)-OH(12S)/22:4(7Z,10Z,13Z,16Z)); PC(20:4(5Z,8Z,10E,14Z)-OH(12S)/22:5(4Z,7Z,10Z,13Z,16Z)); PC(20:4(5Z,8Z,10E,14Z)-OH(12S)/22:5(7Z,10Z,13Z,16Z,19Z)); PC(20:4(5Z,8Z,10E,14Z)-OH(12S)/22:6(4Z,7Z,10Z,13Z,16Z,19Z)); PC(20:4(5Z,8Z,10E,14Z)-OH(12S)/24:0); PC(20:4(5Z,8Z,10E,14Z)-OH(12S)/24:1(15Z)); PC(20:4(5Z,8Z,10E,14Z)-OH(12S)/2:0); PC(20:4(5Z,8Z,10E,14Z)-OH(12S)/DiMe(11,3)); PC(20:4(5Z,8Z,10E,14Z)-OH(12S)/DiMe(11,5)); PC(20:4(5Z,8Z,10E,14Z)-OH(12S)/DiMe(13,5)); PC(20:4(5Z,8Z,10E,14Z)-OH(12S)/DiMe(9,3)); PC(20:4(5Z,8Z,10E,14Z)-OH(12S)/DiMe(9,5)); PC(20:4(5Z,8Z,10E,14Z)-OH(12S)/P-16:0); PC(20:4(5Z,8Z,10E,14Z)-OH(12S)/P-18:0); PC(20:4(5Z,8Z,10E,14Z)-OH(12S)/P-18:1(11Z)); PC(20:4(5Z,8Z,10E,14Z)-OH(12S)/P-18:1(9Z)); PC(20:4(5Z,8Z,11Z,13E)+=O(15)/14:0); PC(20:4(5Z,8Z,11Z,13E)+=O(15)/14:1(9Z)); PC(20:4(5Z,8Z,11Z,13E)+=O(15)/15:0); PC(20:4(5Z,8Z,11Z,13E)+=O(15)/16:0); PC(20:4(5Z,8Z,11Z,13E)+=O(15)/16:1(9Z)); PC(20:4(5Z,8Z,11Z,13E)+=O(15)/17:0); PC(20:4(5Z,8Z,11Z,13E)+=O(15)/18:0); PC(20:4(5Z,8Z,11Z,13E)+=O(15)/18:1(11Z)); PC(20:4(5Z,8Z,11Z,13E)+=O(15)/18:1(9Z)); PC(20:4(5Z,8Z,11Z,13E)+=O(15)/18:2(9Z,12Z)); PC(20:4(5Z,8Z,11Z,13E)+=O(15)/18:3(6Z,9Z,12Z)); PC(20:4(5Z,8Z,11Z,13E)+=O(15)/18:3(9Z,12Z,15Z)); PC(20:4(5Z,8Z,11Z,13E)+=O(15)/18:4(6Z,9Z,12Z,15Z)); PC(20:4(5Z,8Z,11Z,13E)+=O(15)/20:0); PC(20:4(5Z,8Z,11Z,13E)+=O(15)/20:1(11Z)); PC(20:4(5Z,8Z,11Z,13E)+=O(15)/20:2(11Z,14Z)); PC(20:4(5Z,8Z,11Z,13E)+=O(15)/20:3(5Z,8Z,11Z)); PC(20:4(5Z,8Z,11Z,13E)+=O(15)/20:3(8Z,11Z,14Z)); PC(20:4(5Z,8Z,11Z,13E)+=O(15)/20:4(5Z,8Z,11Z,14Z)); PC(20:4(5Z,8Z,11Z,13E)+=O(15)/20:4(8Z,11Z,14Z,17Z)); PC(20:4(5Z,8Z,11Z,13E)+=O(15)/20:5(5Z,8Z,11Z,14Z,17Z)); PC(20:4(5Z,8Z,11Z,13E)+=O(15)/22:0); PC(20:4(5Z,8Z,11Z,13E)+=O(15)/22:1(13Z)); PC(20:4(5Z,8Z,11Z,13E)+=O(15)/22:2(13Z,16Z)); PC(20:4(5Z,8Z,11Z,13E)+=O(15)/22:4(7Z,10Z,13Z,16Z)); PC(20:4(5Z,8Z,11Z,13E)+=O(15)/22:5(4Z,7Z,10Z,13Z,16Z)); PC(20:4(5Z,8Z,11Z,13E)+=O(15)/22:5(7Z,10Z,13Z,16Z,19Z)); PC(20:4(5Z,8Z,11Z,13E)+=O(15)/22:6(4Z,7Z,10Z,13Z,16Z,19Z)); PC(20:4(5Z,8Z,11Z,13E)+=O(15)/24:0); PC(20:4(5Z,8Z,11Z,13E)+=O(15)/24:1(15Z)); PC(20:4(5Z,8Z,11Z,13E)+=O(15)/2:0); PC(20:4(5Z,8Z,11Z,13E)+=O(15)/DiMe(11,3)); PC(20:4(5Z,8Z,11Z,13E)+=O(15)/DiMe(11,5)); PC(20:4(5Z,8Z,11Z,13E)+=O(15)/DiMe(13,5)); PC(20:4(5Z,8Z,11Z,13E)+=O(15)/DiMe(9,3)); PC(20:4(5Z,8Z,11Z,13E)+=O(15)/DiMe(9,5)); PC(20:4(5Z,8Z,11Z,13E)+=O(15)/P-16:0); PC(20:4(5Z,8Z,11Z,13E)+=O(15)/P-18:0); PC(20:4(5Z,8Z,11Z,13E)+=O(15)/P-18:1(11Z)); PC(20:4(5Z,8Z,11Z,13E)+=O(15)/P-18:1(9Z)); PC(20:4(5Z,8Z,11Z,13E)-OH(15S)/14:0); PC(20:4(5Z,8Z,11Z,13E)-OH(15S)/14:1(9Z)); PC(20:4(5Z,8Z,11Z,13E)-OH(15S)/15:0); PC(20:4(5Z,8Z,11Z,13E)-OH(15S)/16:0); PC(20:4(5Z,8Z,11Z,13E)-OH(15S)/16:1(9Z)); PC(20:4(5Z,8Z,11Z,13E)-OH(15S)/17:0); PC(20:4(5Z,8Z,11Z,13E)-OH(15S)/18:0); PC(20:4(5Z,8Z,11Z,13E)-OH(15S)/18:1(11Z)); PC(20:4(5Z,8Z,11Z,13E)-OH(15S)/18:1(9Z)); PC(20:4(5Z,8Z,11Z,13E)-OH(15S)/18:2(9Z,12Z)); PC(20:4(5Z,8Z,11Z,13E)-OH(15S)/18:3(6Z,9Z,12Z)); PC(20:4(5Z,8Z,11Z,13E)-OH(15S)/18:3(9Z,12Z,15Z)); PC(20:4(5Z,8Z,11Z,13E)-OH(15S)/18:4(6Z,9Z,12Z,15Z)); PC(20:4(5Z,8Z,11Z,13E)-OH(15S)/20:0); PC(20:4(5Z,8Z,11Z,13E)-OH(15S)/20:1(11Z)); PC(20:4(5Z,8Z,11Z,13E)-OH(15S)/20:2(11Z,14Z)); PC(20:4(5Z,8Z,11Z,13E)-OH(15S)/20:3(5Z,8Z,11Z)); PC(20:4(5Z,8Z,11Z,13E)-OH(15S)/20:3(8Z,11Z,14Z)); PC(20:4(5Z,8Z,11Z,13E)-OH(15S)/20:4(5Z,8Z,11Z,14Z)); PC(20:4(5Z,8Z,11Z,13E)-OH(15S)/20:4(8Z,11Z,14Z,17Z)); PC(20:4(5Z,8Z,11Z,13E)-OH(15S)/20:5(5Z,8Z,11Z,14Z,17Z)); PC(20:4(5Z,8Z,11Z,13E)-OH(15S)/22:0); PC(20:4(5Z,8Z,11Z,13E)-OH(15S)/22:1(13Z)); PC(20:4(5Z,8Z,11Z,13E)-OH(15S)/22:2(13Z,16Z)); PC(20:4(5Z,8Z,11Z,13E)-OH(15S)/22:3(10Z,13Z,16Z)); PC(20:4(5Z,8Z,11Z,13E)-OH(15S)/22:4(7Z,10Z,13Z,16Z)); PC(20:4(5Z,8Z,11Z,13E)-OH(15S)/22:5(4Z,7Z,10Z,13Z,16Z)); PC(20:4(5Z,8Z,11Z,13E)-OH(15S)/22:5(7Z,10Z,13Z,16Z,19Z)); PC(20:4(5Z,8Z,11Z,13E)-OH(15S)/22:6(4Z,7Z,10Z,13Z,16Z,19Z)); PC(20:4(5Z,8Z,11Z,13E)-OH(15S)/24:0); PC(20:4(5Z,8Z,11Z,13E)-OH(15S)/24:1(15Z)); PC(20:4(5Z,8Z,11Z,13E)-OH(15S)/2:0); PC(20:4(5Z,8Z,11Z,13E)-OH(15S)/DiMe(11,3)); PC(20:4(5Z,8Z,11Z,13E)-OH(15S)/DiMe(11,5)); PC(20:4(5Z,8Z,11Z,13E)-OH(15S)/DiMe(13,5)); PC(20:4(5Z,8Z,11Z,13E)-OH(15S)/DiMe(9,3)); PC(20:4(5Z,8Z,11Z,13E)-OH(15S)/DiMe(9,5)); PC(20:4(5Z,8Z,11Z,13E)-OH(15S)/P-16:0); PC(20:4(5Z,8Z,11Z,13E)-OH(15S)/P-18:0); PC(20:4(5Z,8Z,11Z,13E)-OH(15S)/P-18:1(11Z)); PC(20:4(5Z,8Z,11Z,13E)-OH(15S)/P-18:1(9Z)); PC(20:4(5Z,8Z,11Z,14Z)-OH(16R)/14:0); PC(20:4(5Z,8Z,11Z,14Z)-OH(16R)/14:1(9Z)); PC(20:4(5Z,8Z,11Z,14Z)-OH(16R)/15:0); PC(20:4(5Z,8Z,11Z,14Z)-OH(16R)/16:0); PC(20:4(5Z,8Z,11Z,14Z)-OH(16R)/16:1(9Z)); PC(20:4(5Z,8Z,11Z,14Z)-OH(16R)/17:0); PC(20:4(5Z,8Z,11Z,14Z)-OH(16R)/18:0); PC(20:4(5Z,8Z,11Z,14Z)-OH(16R)/18:1(11Z)); PC(20:4(5Z,8Z,11Z,14Z)-OH(16R)/18:1(9Z)); PC(20:4(5Z,8Z,11Z,14Z)-OH(16R)/18:2(9Z,12Z)); PC(20:4(5Z,8Z,11Z,14Z)-OH(16R)/18:3(6Z,9Z,12Z)); PC(20:4(5Z,8Z,11Z,14Z)-OH(16R)/18:3(9Z,12Z,15Z)); PC(20:4(5Z,8Z,11Z,14Z)-OH(16R)/18:4(6Z,9Z,12Z,15Z)); PC(20:4(5Z,8Z,11Z,14Z)-OH(16R)/20:0); PC(20:4(5Z,8Z,11Z,14Z)-OH(16R)/20:1(11Z)); PC(20:4(5Z,8Z,11Z,14Z)-OH(16R)/20:2(11Z,14Z)); PC(20:4(5Z,8Z,11Z,14Z)-OH(16R)/20:3(5Z,8Z,11Z)); PC(20:4(5Z,8Z,11Z,14Z)-OH(16R)/20:3(8Z,11Z,14Z)); PC(20:4(5Z,8Z,11Z,14Z)-OH(16R)/20:4(5Z,8Z,11Z,14Z)); PC(20:4(5Z,8Z,11Z,14Z)-OH(16R)/20:4(8Z,11Z,14Z,17Z)); PC(20:4(5Z,8Z,11Z,14Z)-OH(16R)/20:5(5Z,8Z,11Z,14Z,17Z)); PC(20:4(5Z,8Z,11Z,14Z)-OH(16R)/22:0); PC(20:4(5Z,8Z,11Z,14Z)-OH(16R)/22:1(13Z)); PC(20:4(5Z,8Z,11Z,14Z)-OH(16R)/22:2(13Z,16Z)); PC(20:4(5Z,8Z,11Z,14Z)-OH(16R)/22:3(10Z,13Z,16Z)); PC(20:4(5Z,8Z,11Z,14Z)-OH(16R)/22:4(7Z,10Z,13Z,16Z)); PC(20:4(5Z,8Z,11Z,14Z)-OH(16R)/22:5(4Z,7Z,10Z,13Z,16Z)); PC(20:4(5Z,8Z,11Z,14Z)-OH(16R)/22:5(7Z,10Z,13Z,16Z,19Z)); PC(20:4(5Z,8Z,11Z,14Z)-OH(16R)/22:6(4Z,7Z,10Z,13Z,16Z,19Z)); PC(20:4(5Z,8Z,11Z,14Z)-OH(16R)/24:0); PC(20:4(5Z,8Z,11Z,14Z)-OH(16R)/24:1(15Z)); PC(20:4(5Z,8Z,11Z,14Z)-OH(16R)/2:0); PC(20:4(5Z,8Z,11Z,14Z)-OH(16R)/DiMe(11,3)); PC(20:4(5Z,8Z,11Z,14Z)-OH(16R)/DiMe(11,5)); PC(20:4(5Z,8Z,11Z,14Z)-OH(16R)/DiMe(13,5)); PC(20:4(5Z,8Z,11Z,14Z)-OH(16R)/DiMe(9,3)); PC(20:4(5Z,8Z,11Z,14Z)-OH(16R)/DiMe(9,5)); PC(20:4(5Z,8Z,11Z,14Z)-OH(16R)/P-16:0); PC(20:4(5Z,8Z,11Z,14Z)-OH(16R)/P-18:0); PC(20:4(5Z,8Z,11Z,14Z)-OH(16R)/P-18:1(11Z)); PC(20:4(5Z,8Z,11Z,14Z)-OH(16R)/P-18:1(9Z)); PC(20:4(5Z,8Z,11Z,14Z)-OH(17)/14:0); PC(20:4(5Z,8Z,11Z,14Z)-OH(17)/14:1(9Z)); PC(20:4(5Z,8Z,11Z,14Z)-OH(17)/15:0); PC(20:4(5Z,8Z,11Z,14Z)-OH(17)/16:0); PC(20:4(5Z,8Z,11Z,14Z)-OH(17)/16:1(9Z)); PC(20:4(5Z,8Z,11Z,14Z)-OH(17)/17:0); PC(20:4(5Z,8Z,11Z,14Z)-OH(17)/18:0); PC(20:4(5Z,8Z,11Z,14Z)-OH(17)/18:1(11Z)); PC(20:4(5Z,8Z,11Z,14Z)-OH(17)/18:1(9Z)); PC(20:4(5Z,8Z,11Z,14Z)-OH(17)/18:2(9Z,12Z)); PC(20:4(5Z,8Z,11Z,14Z)-OH(17)/18:3(6Z,9Z,12Z)); PC(20:4(5Z,8Z,11Z,14Z)-OH(17)/18:3(9Z,12Z,15Z)); PC(20:4(5Z,8Z,11Z,14Z)-OH(17)/18:4(6Z,9Z,12Z,15Z)); PC(20:4(5Z,8Z,11Z,14Z)-OH(17)/20:0); PC(20:4(5Z,8Z,11Z,14Z)-OH(17)/20:1(11Z)); PC(20:4(5Z,8Z,11Z,14Z)-OH(17)/20:2(11Z,14Z)); PC(20:4(5Z,8Z,11Z,14Z)-OH(17)/20:3(5Z,8Z,11Z)); PC(20:4(5Z,8Z,11Z,14Z)-OH(17)/20:3(8Z,11Z,14Z)); PC(20:4(5Z,8Z,11Z,14Z)-OH(17)/20:4(5Z,8Z,11Z,14Z)); PC(20:4(5Z,8Z,11Z,14Z)-OH(17)/20:4(8Z,11Z,14Z,17Z)); PC(20:4(5Z,8Z,11Z,14Z)-OH(17)/20:5(5Z,8Z,11Z,14Z,17Z)); PC(20:4(5Z,8Z,11Z,14Z)-OH(17)/22:0); PC(20:4(5Z,8Z,11Z,14Z)-OH(17)/22:1(13Z)); PC(20:4(5Z,8Z,11Z,14Z)-OH(17)/22:2(13Z,16Z)); PC(20:4(5Z,8Z,11Z,14Z)-OH(17)/22:3(10Z,13Z,16Z)); PC(20:4(5Z,8Z,11Z,14Z)-OH(17)/22:4(7Z,10Z,13Z,16Z)); PC(20:4(5Z,8Z,11Z,14Z)-OH(17)/22:5(4Z,7Z,10Z,13Z,16Z)); PC(20:4(5Z,8Z,11Z,14Z)-OH(17)/22:5(7Z,10Z,13Z,16Z,19Z)); PC(20:4(5Z,8Z,11Z,14Z)-OH(17)/22:6(4Z,7Z,10Z,13Z,16Z,19Z)); PC(20:4(5Z,8Z,11Z,14Z)-OH(17)/24:0); PC(20:4(5Z,8Z,11Z,14Z)-OH(17)/24:1(15Z)); PC(20:4(5Z,8Z,11Z,14Z)-OH(17)/2:0); PC(20:4(5Z,8Z,11Z,14Z)-OH(17)/DiMe(11,3)); PC(20:4(5Z,8Z,11Z,14Z)-OH(17)/DiMe(11,5)); PC(20:4(5Z,8Z,11Z,14Z)-OH(17)/DiMe(13,5)); PC(20:4(5Z,8Z,11Z,14Z)-OH(17)/DiMe(9,3)); PC(20:4(5Z,8Z,11Z,14Z)-OH(17)/DiMe(9,5)); PC(20:4(5Z,8Z,11Z,14Z)-OH(17)/P-16:0); PC(20:4(5Z,8Z,11Z,14Z)-OH(17)/P-18:0); PC(20:4(5Z,8Z,11Z,14Z)-OH(17)/P-18:1(11Z)); PC(20:4(5Z,8Z,11Z,14Z)-OH(17)/P-18:1(9Z)); PC(20:4(5Z,8Z,11Z,14Z)-OH(18R)/14:0); PC(20:4(5Z,8Z,11Z,14Z)-OH(18R)/14:1(9Z)); PC(20:4(5Z,8Z,11Z,14Z)-OH(18R)/15:0); PC(20:4(5Z,8Z,11Z,14Z)-OH(18R)/16:0); PC(20:4(5Z,8Z,11Z,14Z)-OH(18R)/16:1(9Z)); PC(20:4(5Z,8Z,11Z,14Z)-OH(18R)/17:0); PC(20:4(5Z,8Z,11Z,14Z)-OH(18R)/18:0); PC(20:4(5Z,8Z,11Z,14Z)-OH(18R)/18:1(11Z)); PC(20:4(5Z,8Z,11Z,14Z)-OH(18R)/18:1(9Z)); PC(20:4(5Z,8Z,11Z,14Z)-OH(18R)/18:2(9Z,12Z)); PC(20:4(5Z,8Z,11Z,14Z)-OH(18R)/18:3(6Z,9Z,12Z)); PC(20:4(5Z,8Z,11Z,14Z)-OH(18R)/18:3(9Z,12Z,15Z)); PC(20:4(5Z,8Z,11Z,14Z)-OH(18R)/18:4(6Z,9Z,12Z,15Z)); PC(20:4(5Z,8Z,11Z,14Z)-OH(18R)/20:0); PC(20:4(5Z,8Z,11Z,14Z)-OH(18R)/20:1(11Z)); PC(20:4(5Z,8Z,11Z,14Z)-OH(18R)/20:2(11Z,14Z)); PC(20:4(5Z,8Z,11Z,14Z)-OH(18R)/20:3(5Z,8Z,11Z)); PC(20:4(5Z,8Z,11Z,14Z)-OH(18R)/20:3(8Z,11Z,14Z)); PC(20:4(5Z,8Z,11Z,14Z)-OH(18R)/20:4(5Z,8Z,11Z,14Z)); PC(20:4(5Z,8Z,11Z,14Z)-OH(18R)/20:4(8Z,11Z,14Z,17Z)); PC(20:4(5Z,8Z,11Z,14Z)-OH(18R)/20:5(5Z,8Z,11Z,14Z,17Z)); PC(20:4(5Z,8Z,11Z,14Z)-OH(18R)/22:0); PC(20:4(5Z,8Z,11Z,14Z)-OH(18R)/22:1(13Z)); PC(20:4(5Z,8Z,11Z,14Z)-OH(18R)/22:2(13Z,16Z)); PC(20:4(5Z,8Z,11Z,14Z)-OH(18R)/22:3(10Z,13Z,16Z)); PC(20:4(5Z,8Z,11Z,14Z)-OH(18R)/22:4(7Z,10Z,13Z,16Z)); PC(20:4(5Z,8Z,11Z,14Z)-OH(18R)/22:5(4Z,7Z,10Z,13Z,16Z)); PC(20:4(5Z,8Z,11Z,14Z)-OH(18R)/22:5(7Z,10Z,13Z,16Z,19Z)); PC(20:4(5Z,8Z,11Z,14Z)-OH(18R)/22:6(4Z,7Z,10Z,13Z,16Z,19Z)); PC(20:4(5Z,8Z,11Z,14Z)-OH(18R)/24:0); PC(20:4(5Z,8Z,11Z,14Z)-OH(18R)/24:1(15Z)); PC(20:4(5Z,8Z,11Z,14Z)-OH(18R)/2:0); PC(20:4(5Z,8Z,11Z,14Z)-OH(18R)/DiMe(11,3)); PC(20:4(5Z,8Z,11Z,14Z)-OH(18R)/DiMe(11,5)); PC(20:4(5Z,8Z,11Z,14Z)-OH(18R)/DiMe(13,5)); PC(20:4(5Z,8Z,11Z,14Z)-OH(18R)/DiMe(9,3)); PC(20:4(5Z,8Z,11Z,14Z)-OH(18R)/DiMe(9,5)); PC(20:4(5Z,8Z,11Z,14Z)-OH(18R)/P-16:0); PC(20:4(5Z,8Z,11Z,14Z)-OH(18R)/P-18:0); PC(20:4(5Z,8Z,11Z,14Z)-OH(18R)/P-18:1(11Z)); PC(20:4(5Z,8Z,11Z,14Z)-OH(18R)/P-18:1(9Z)); PC(20:4(5Z,8Z,11Z,14Z)-OH(19S)/14:0); PC(20:4(5Z,8Z,11Z,14Z)-OH(19S)/14:1(9Z)); PC(20:4(5Z,8Z,11Z,14Z)-OH(19S)/15:0); PC(20:4(5Z,8Z,11Z,14Z)-OH(19S)/16:0); PC(20:4(5Z,8Z,11Z,14Z)-OH(19S)/16:1(9Z)); PC(20:4(5Z,8Z,11Z,14Z)-OH(19S)/17:0); PC(20:4(5Z,8Z,11Z,14Z)-OH(19S)/18:0); PC(20:4(5Z,8Z,11Z,14Z)-OH(19S)/18:1(11Z)); PC(20:4(5Z,8Z,11Z,14Z)-OH(19S)/18:1(9Z)); PC(20:4(5Z,8Z,11Z,14Z)-OH(19S)/18:2(9Z,12Z)); PC(20:4(5Z,8Z,11Z,14Z)-OH(19S)/18:3(6Z,9Z,12Z)); PC(20:4(5Z,8Z,11Z,14Z)-OH(19S)/18:3(9Z,12Z,15Z)); PC(20:4(5Z,8Z,11Z,14Z)-OH(19S)/18:4(6Z,9Z,12Z,15Z)); PC(20:4(5Z,8Z,11Z,14Z)-OH(19S)/20:0); PC(20:4(5Z,8Z,11Z,14Z)-OH(19S)/20:1(11Z)); PC(20:4(5Z,8Z,11Z,14Z)-OH(19S)/20:2(11Z,14Z)); PC(20:4(5Z,8Z,11Z,14Z)-OH(19S)/20:3(5Z,8Z,11Z)); PC(20:4(5Z,8Z,11Z,14Z)-OH(19S)/20:3(8Z,11Z,14Z)); PC(20:4(5Z,8Z,11Z,14Z)-OH(19S)/20:4(5Z,8Z,11Z,14Z)); PC(20:4(5Z,8Z,11Z,14Z)-OH(19S)/20:4(8Z,11Z,14Z,17Z)); PC(20:4(5Z,8Z,11Z,14Z)-OH(19S)/20:5(5Z,8Z,11Z,14Z,17Z)); PC(20:4(5Z,8Z,11Z,14Z)-OH(19S)/22:0); PC(20:4(5Z,8Z,11Z,14Z)-OH(19S)/22:1(13Z)); PC(20:4(5Z,8Z,11Z,14Z)-OH(19S)/22:2(13Z,16Z)); PC(20:4(5Z,8Z,11Z,14Z)-OH(19S)/22:3(10Z,13Z,16Z)); PC(20:4(5Z,8Z,11Z,14Z)-OH(19S)/22:4(7Z,10Z,13Z,16Z)); PC(20:4(5Z,8Z,11Z,14Z)-OH(19S)/22:5(4Z,7Z,10Z,13Z,16Z)); PC(20:4(5Z,8Z,11Z,14Z)-OH(19S)/22:5(7Z,10Z,13Z,16Z,19Z)); PC(20:4(5Z,8Z,11Z,14Z)-OH(19S)/22:6(4Z,7Z,10Z,13Z,16Z,19Z)); PC(20:4(5Z,8Z,11Z,14Z)-OH(19S)/24:0); PC(20:4(5Z,8Z,11Z,14Z)-OH(19S)/24:1(15Z)); PC(20:4(5Z,8Z,11Z,14Z)-OH(19S)/2:0); PC(20:4(5Z,8Z,11Z,14Z)-OH(19S)/DiMe(11,3)); PC(20:4(5Z,8Z,11Z,14Z)-OH(19S)/DiMe(11,5)); PC(20:4(5Z,8Z,11Z,14Z)-OH(19S)/DiMe(13,5)); PC(20:4(5Z,8Z,11Z,14Z)-OH(19S)/DiMe(9,3)); PC(20:4(5Z,8Z,11Z,14Z)-OH(19S)/DiMe(9,5)); PC(20:4(5Z,8Z,11Z,14Z)-OH(19S)/P-16:0); PC(20:4(5Z,8Z,11Z,14Z)-OH(19S)/P-18:0); PC(20:4(5Z,8Z,11Z,14Z)-OH(19S)/P-18:1(11Z)); PC(20:4(5Z,8Z,11Z,14Z)-OH(19S)/P-18:1(9Z)); PC(20:4(5Z,8Z,11Z,14Z)-OH(20)/14:0); PC(20:4(5Z,8Z,11Z,14Z)-OH(20)/14:1(9Z)); PC(20:4(5Z,8Z,11Z,14Z)-OH(20)/15:0); PC(20:4(5Z,8Z,11Z,14Z)-OH(20)/16:0); PC(20:4(5Z,8Z,11Z,14Z)-OH(20)/16:1(9Z)); PC(20:4(5Z,8Z,11Z,14Z)-OH(20)/17:0); PC(20:4(5Z,8Z,11Z,14Z)-OH(20)/18:0); PC(20:4(5Z,8Z,11Z,14Z)-OH(20)/18:1(11Z)); PC(20:4(5Z,8Z,11Z,14Z)-OH(20)/18:1(9Z)); PC(20:4(5Z,8Z,11Z,14Z)-OH(20)/18:2(9Z,12Z)); PC(20:4(5Z,8Z,11Z,14Z)-OH(20)/18:3(6Z,9Z,12Z)); PC(20:4(5Z,8Z,11Z,14Z)-OH(20)/18:3(9Z,12Z,15Z)); PC(20:4(5Z,8Z,11Z,14Z)-OH(20)/18:4(6Z,9Z,12Z,15Z)); PC(20:4(5Z,8Z,11Z,14Z)-OH(20)/20:0); PC(20:4(5Z,8Z,11Z,14Z)-OH(20)/20:1(11Z)); PC(20:4(5Z,8Z,11Z,14Z)-OH(20)/20:2(11Z,14Z)); PC(20:4(5Z,8Z,11Z,14Z)-OH(20)/20:3(5Z,8Z,11Z)); PC(20:4(5Z,8Z,11Z,14Z)-OH(20)/20:3(8Z,11Z,14Z)); PC(20:4(5Z,8Z,11Z,14Z)-OH(20)/20:4(5Z,8Z,11Z,14Z)); PC(20:4(5Z,8Z,11Z,14Z)-OH(20)/20:4(8Z,11Z,14Z,17Z)); PC(20:4(5Z,8Z,11Z,14Z)-OH(20)/20:5(5Z,8Z,11Z,14Z,17Z)); PC(20:4(5Z,8Z,11Z,14Z)-OH(20)/22:0); PC(20:4(5Z,8Z,11Z,14Z)-OH(20)/22:1(13Z)); PC(20:4(5Z,8Z,11Z,14Z)-OH(20)/22:2(13Z,16Z)); PC(20:4(5Z,8Z,11Z,14Z)-OH(20)/22:3(10Z,13Z,16Z)); PC(20:4(5Z,8Z,11Z,14Z)-OH(20)/22:4(7Z,10Z,13Z,16Z)); PC(20:4(5Z,8Z,11Z,14Z)-OH(20)/22:5(4Z,7Z,10Z,13Z,16Z)); PC(20:4(5Z,8Z,11Z,14Z)-OH(20)/22:5(7Z,10Z,13Z,16Z,19Z)); PC(20:4(5Z,8Z,11Z,14Z)-OH(20)/22:6(4Z,7Z,10Z,13Z,16Z,19Z)); PC(20:4(5Z,8Z,11Z,14Z)-OH(20)/24:0); PC(20:4(5Z,8Z,11Z,14Z)-OH(20)/24:1(15Z)); PC(20:4(5Z,8Z,11Z,14Z)-OH(20)/2:0); PC(20:4(5Z,8Z,11Z,14Z)-OH(20)/DiMe(11,3)); PC(20:4(5Z,8Z,11Z,14Z)-OH(20)/DiMe(11,5)); PC(20:4(5Z,8Z,11Z,14Z)-OH(20)/DiMe(13,5)); PC(20:4(5Z,8Z,11Z,14Z)-OH(20)/DiMe(9,3)); PC(20:4(5Z,8Z,11Z,14Z)-OH(20)/DiMe(9,5)); PC(20:4(5Z,8Z,11Z,14Z)-OH(20)/P-16:0); PC(20:4(5Z,8Z,11Z,14Z)-OH(20)/P-18:0); PC(20:4(5Z,8Z,11Z,14Z)-OH(20)/P-18:1(11Z)); PC(20:4(5Z,8Z,11Z,14Z)-OH(20)/P-18:1(9Z)); PC(20:4(5Z,8Z,11Z,14Z)/18:1(12Z)-2OH(9,10)); PC(20:4(5Z,8Z,11Z,14Z)/18:1(12Z)-O(9S,10R)); PC(20:4(5Z,8Z,11Z,14Z)/18:1(9Z)-O(12,13)); PC(20:4(5Z,8Z,11Z,14Z)/18:2(10E,12Z)+=O(9)); PC(20:4(5Z,8Z,11Z,14Z)/18:2(9Z,11E)+=O(13)); PC(20:4(5Z,8Z,11Z,14Z)/18:3(10,12,15)-OH(9)); PC(20:4(5Z,8Z,11Z,14Z)/18:3(9,11,15)-OH(13)); PC(20:4(5Z,8Z,11Z,14Z)/20:3(5Z,11Z,14Z)-O(8,9)); PC(20:4(5Z,8Z,11Z,14Z)/20:3(5Z,8Z,11Z)-O(14R,15S)); PC(20:4(5Z,8Z,11Z,14Z)/20:3(5Z,8Z,14Z)-O(11S,12R)); PC(20:4(5Z,8Z,11Z,14Z)/20:3(6,8,11)-OH(5)); PC(20:4(5Z,8Z,11Z,14Z)/20:3(8Z,11Z,14Z)-2OH(5,6)); PC(20:4(5Z,8Z,11Z,14Z)/20:3(8Z,11Z,14Z)-O(5,6)); PC(20:4(5Z,8Z,11Z,14Z)/20:4(5E,8Z,12Z,14Z)-OH(11R)); PC(20:4(5Z,8Z,11Z,14Z)/20:4(5Z,7E,11Z,14Z)-OH(9)); PC(20:4(5Z,8Z,11Z,14Z)/20:4(5Z,8Z,10E,14Z)-OH(12S)); PC(20:4(5Z,8Z,11Z,14Z)/20:4(5Z,8Z,11Z,13E)+=O(15)); PC(20:4(5Z,8Z,11Z,14Z)/20:4(5Z,8Z,11Z,13E)-OH(15S)); PC(20:4(5Z,8Z,11Z,14Z)/20:4(5Z,8Z,11Z,14Z)-OH(16R)); PC(20:4(5Z,8Z,11Z,14Z)/20:4(5Z,8Z,11Z,14Z)-OH(17)); PC(20:4(5Z,8Z,11Z,14Z)/20:4(5Z,8Z,11Z,14Z)-OH(18R)); PC(20:4(5Z,8Z,11Z,14Z)/20:4(5Z,8Z,11Z,14Z)-OH(19S)); PC(20:4(5Z,8Z,11Z,14Z)/20:4(5Z,8Z,11Z,14Z)-OH(20)); PC(20:4(5Z,8Z,11Z,14Z)/20:4(6E,8Z,11Z,13E)-2OH(5S,15S)); PC(20:4(5Z,8Z,11Z,14Z)/20:4(6E,8Z,11Z,14Z)+=O(5)); PC(20:4(5Z,8Z,11Z,14Z)/20:4(6E,8Z,11Z,14Z)-OH(5S)); PC(20:4(5Z,8Z,11Z,14Z)/20:4(6Z,8E,10E,14Z)-2OH(5S,12R)); PC(20:4(5Z,8Z,11Z,14Z)/20:4(7E,9E,11Z,13E)-3OH(5S,6R,15S)); PC(20:4(5Z,8Z,11Z,14Z)/20:4(8Z,11Z,14Z,17Z)-2OH(5S,6R)); PC(20:4(5Z,8Z,11Z,14Z)/20:5(5Z,8Z,10E,14Z,17Z)-OH(12)); PC(20:4(5Z,8Z,11Z,14Z)/20:5(5Z,8Z,11Z,14Z,16E)-OH(18)); PC(20:4(5Z,8Z,11Z,14Z)/20:5(5Z,8Z,11Z,14Z,16E)-OH(18R)); PC(20:4(5Z,8Z,11Z,14Z)/20:5(6E,8Z,11Z,14Z,17Z)-OH(5)); PC(20:4(5Z,8Z,11Z,14Z)/20:5(7Z,9Z,11E,13E,17Z)-3OH(5,6,15)); PC(20:4(5Z,8Z,11Z,14Z)/22:5(4Z,7Z,10Z,13Z,19Z)-O(16,17)); PC(20:4(5Z,8Z,11Z,14Z)/22:6(4Z,7Z,10Z,12E,16Z,19Z)-OH(14)); PC(20:4(5Z,8Z,11Z,14Z)/22:6(4Z,7Z,10Z,13E,15E,19Z)-OH(17)); PC(20:4(5Z,8Z,11Z,14Z)/22:6(4Z,7Z,11E,13Z,15E,19Z)-2OH(10S,17)); PC(20:4(5Z,8Z,11Z,14Z)/22:6(4Z,8Z,10Z,13Z,16Z,19Z)-OH(7)); PC(20:4(5Z,8Z,11Z,14Z)/22:6(5Z,7Z,10Z,13Z,16Z,19Z)-OH(4)); PC(20:4(5Z,8Z,11Z,14Z)/22:6(5Z,8E,10Z,13Z,15E,19Z)-2OH(7S, 17S)); PC(20:4(5Z,8Z,11Z,14Z)/5-iso PGF2VI); PC(20:4(5Z,8Z,11Z,14Z)/6 keto-PGF1alpha); PC(20:4(5Z,8Z,11Z,14Z)/LTE4); PC(20:4(5Z,8Z,11Z,14Z)/PGD1); PC(20:4(5Z,8Z,11Z,14Z)/PGD2); PC(20:4(5Z,8Z,11Z,14Z)/PGE1); PC(20:4(5Z,8Z,11Z,14Z)/PGE2); PC(20:4(5Z,8Z,11Z,14Z)/PGF1alpha); PC(20:4(5Z,8Z,11Z,14Z)/PGF2alpha); PC(20:4(5Z,8Z,11Z,14Z)/PGJ2); PC(20:4(5Z,8Z,11Z,14Z)/TXB2); PC(20:4(6E,8Z,11Z,13E)-2OH(5S,15S)/14:0); PC(20:4(6E,8Z,11Z,13E)-2OH(5S,15S)/14:1(9Z)); PC(20:4(6E,8Z,11Z,13E)-2OH(5S,15S)/15:0); PC(20:4(6E,8Z,11Z,13E)-2OH(5S,15S)/16:0); PC(20:4(6E,8Z,11Z,13E)-2OH(5S,15S)/16:1(9Z)); PC(20:4(6E,8Z,11Z,13E)-2OH(5S,15S)/17:0); PC(20:4(6E,8Z,11Z,13E)-2OH(5S,15S)/18:0); PC(20:4(6E,8Z,11Z,13E)-2OH(5S,15S)/18:1(11Z)); PC(20:4(6E,8Z,11Z,13E)-2OH(5S,15S)/18:1(9Z)); PC(20:4(6E,8Z,11Z,13E)-2OH(5S,15S)/18:2(9Z,12Z)); PC(20:4(6E,8Z,11Z,13E)-2OH(5S,15S)/18:3(6Z,9Z,12Z)); PC(20:4(6E,8Z,11Z,13E)-2OH(5S,15S)/18:3(9Z,12Z,15Z)); PC(20:4(6E,8Z,11Z,13E)-2OH(5S,15S)/18:4(6Z,9Z,12Z,15Z)); PC(20:4(6E,8Z,11Z,13E)-2OH(5S,15S)/20:0); PC(20:4(6E,8Z,11Z,13E)-2OH(5S,15S)/20:1(11Z)); PC(20:4(6E,8Z,11Z,13E)-2OH(5S,15S)/20:2(11Z,14Z)); PC(20:4(6E,8Z,11Z,13E)-2OH(5S,15S)/20:3(5Z,8Z,11Z)); PC(20:4(6E,8Z,11Z,13E)-2OH(5S,15S)/20:3(8Z,11Z,14Z)); PC(20:4(6E,8Z,11Z,13E)-2OH(5S,15S)/20:4(5Z,8Z,11Z,14Z)); PC(20:4(6E,8Z,11Z,13E)-2OH(5S,15S)/20:4(8Z,11Z,14Z,17Z)); PC(20:4(6E,8Z,11Z,13E)-2OH(5S,15S)/20:5(5Z,8Z,11Z,14Z,17Z)); PC(20:4(6E,8Z,11Z,13E)-2OH(5S,15S)/22:0); PC(20:4(6E,8Z,11Z,13E)-2OH(5S,15S)/22:1(13Z)); PC(20:4(6E,8Z,11Z,13E)-2OH(5S,15S)/22:2(13Z,16Z)); PC(20:4(6E,8Z,11Z,13E)-2OH(5S,15S)/22:3(10Z,13Z,16Z)); PC(20:4(6E,8Z,11Z,13E)-2OH(5S,15S)/22:4(7Z,10Z,13Z,16Z)); PC(20:4(6E,8Z,11Z,13E)-2OH(5S,15S)/22:5(4Z,7Z,10Z,13Z,16Z)); PC(20:4(6E,8Z,11Z,13E)-2OH(5S,15S)/22:5(7Z,10Z,13Z,16Z,19Z)); PC(20:4(6E,8Z,11Z,13E)-2OH(5S,15S)/22:6(4Z,7Z,10Z,13Z,16Z,19Z)); PC(20:4(6E,8Z,11Z,13E)-2OH(5S,15S)/24:0); PC(20:4(6E,8Z,11Z,13E)-2OH(5S,15S)/24:1(15Z)); PC(20:4(6E,8Z,11Z,13E)-2OH(5S,15S)/2:0); PC(20:4(6E,8Z,11Z,13E)-2OH(5S,15S)/DiMe(11,3)); PC(20:4(6E,8Z,11Z,13E)-2OH(5S,15S)/DiMe(11,5)); PC(20:4(6E,8Z,11Z,13E)-2OH(5S,15S)/DiMe(13,5)); PC(20:4(6E,8Z,11Z,13E)-2OH(5S,15S)/DiMe(9,3)); PC(20:4(6E,8Z,11Z,13E)-2OH(5S,15S)/DiMe(9,5)); PC(20:4(6E,8Z,11Z,13E)-2OH(5S,15S)/P-16:0); PC(20:4(6E,8Z,11Z,13E)-2OH(5S,15S)/P-18:0); PC(20:4(6E,8Z,11Z,13E)-2OH(5S,15S)/P-18:1(11Z)); PC(20:4(6E,8Z,11Z,13E)-2OH(5S,15S)/P-18:1(9Z)); PC(20:4(6E,8Z,11Z,14Z)+=O(5)/14:0); PC(20:4(6E,8Z,11Z,14Z)+=O(5)/14:1(9Z)); PC(20:4(6E,8Z,11Z,14Z)+=O(5)/15:0); PC(20:4(6E,8Z,11Z,14Z)+=O(5)/16:0); PC(20:4(6E,8Z,11Z,14Z)+=O(5)/16:1(9Z)); PC(20:4(6E,8Z,11Z,14Z)+=O(5)/17:0); PC(20:4(6E,8Z,11Z,14Z)+=O(5)/18:0); PC(20:4(6E,8Z,11Z,14Z)+=O(5)/18:1(11Z)); PC(20:4(6E,8Z,11Z,14Z)+=O(5)/18:1(9Z)); PC(20:4(6E,8Z,11Z,14Z)+=O(5)/18:2(9Z,12Z)); PC(20:4(6E,8Z,11Z,14Z)+=O(5)/18:3(6Z,9Z,12Z)); PC(20:4(6E,8Z,11Z,14Z)+=O(5)/18:3(9Z,12Z,15Z)); PC(20:4(6E,8Z,11Z,14Z)+=O(5)/18:4(6Z,9Z,12Z,15Z)); PC(20:4(6E,8Z,11Z,14Z)+=O(5)/20:0); PC(20:4(6E,8Z,11Z,14Z)+=O(5)/20:1(11Z)); PC(20:4(6E,8Z,11Z,14Z)+=O(5)/20:2(11Z,14Z)); PC(20:4(6E,8Z,11Z,14Z)+=O(5)/20:3(5Z,8Z,11Z)); PC(20:4(6E,8Z,11Z,14Z)+=O(5)/20:3(8Z,11Z,14Z)); PC(20:4(6E,8Z,11Z,14Z)+=O(5)/20:4(5Z,8Z,11Z,14Z)); PC(20:4(6E,8Z,11Z,14Z)+=O(5)/20:4(8Z,11Z,14Z,17Z)); PC(20:4(6E,8Z,11Z,14Z)+=O(5)/20:5(5Z,8Z,11Z,14Z,17Z)); PC(20:4(6E,8Z,11Z,14Z)+=O(5)/22:0); PC(20:4(6E,8Z,11Z,14Z)+=O(5)/22:1(13Z)); PC(20:4(6E,8Z,11Z,14Z)+=O(5)/22:2(13Z,16Z)); PC(20:4(6E,8Z,11Z,14Z)+=O(5)/22:3(10Z,13Z,16Z)); PC(20:4(6E,8Z,11Z,14Z)+=O(5)/22:4(7Z,10Z,13Z,16Z)); PC(20:4(6E,8Z,11Z,14Z)+=O(5)/22:5(4Z,7Z,10Z,13Z,16Z)); PC(20:4(6E,8Z,11Z,14Z)+=O(5)/22:5(7Z,10Z,13Z,16Z,19Z)); PC(20:4(6E,8Z,11Z,14Z)+=O(5)/22:6(4Z,7Z,10Z,13Z,16Z,19Z)); PC(20:4(6E,8Z,11Z,14Z)+=O(5)/24:0); PC(20:4(6E,8Z,11Z,14Z)+=O(5)/24:1(15Z)); PC(20:4(6E,8Z,11Z,14Z)+=O(5)/2:0); PC(20:4(6E,8Z,11Z,14Z)+=O(5)/DiMe(11,3)); PC(20:4(6E,8Z,11Z,14Z)+=O(5)/DiMe(11,5)); PC(20:4(6E,8Z,11Z,14Z)+=O(5)/DiMe(13,5)); PC(20:4(6E,8Z,11Z,14Z)+=O(5)/DiMe(9,3)); PC(20:4(6E,8Z,11Z,14Z)+=O(5)/DiMe(9,5)); PC(20:4(6E,8Z,11Z,14Z)+=O(5)/P-16:0); PC(20:4(6E,8Z,11Z,14Z)+=O(5)/P-18:0); PC(20:4(6E,8Z,11Z,14Z)+=O(5)/P-18:1(11Z)); PC(20:4(6E,8Z,11Z,14Z)+=O(5)/P-18:1(9Z)); PC(20:4(6E,8Z,11Z,14Z)-OH(5S)/14:0); PC(20:4(6E,8Z,11Z,14Z)-OH(5S)/14:1(9Z)); PC(20:4(6E,8Z,11Z,14Z)-OH(5S)/15:0); PC(20:4(6E,8Z,11Z,14Z)-OH(5S)/16:0); PC(20:4(6E,8Z,11Z,14Z)-OH(5S)/16:1(9Z)); PC(20:4(6E,8Z,11Z,14Z)-OH(5S)/17:0); PC(20:4(6E,8Z,11Z,14Z)-OH(5S)/18:0); PC(20:4(6E,8Z,11Z,14Z)-OH(5S)/18:1(11Z)); PC(20:4(6E,8Z,11Z,14Z)-OH(5S)/18:1(9Z)); PC(20:4(6E,8Z,11Z,14Z)-OH(5S)/18:2(9Z,12Z)); PC(20:4(6E,8Z,11Z,14Z)-OH(5S)/18:3(6Z,9Z,12Z)); PC(20:4(6E,8Z,11Z,14Z)-OH(5S)/18:3(9Z,12Z,15Z)); PC(20:4(6E,8Z,11Z,14Z)-OH(5S)/18:4(6Z,9Z,12Z,15Z)); PC(20:4(6E,8Z,11Z,14Z)-OH(5S)/20:0); PC(20:4(6E,8Z,11Z,14Z)-OH(5S)/20:1(11Z)); PC(20:4(6E,8Z,11Z,14Z)-OH(5S)/20:2(11Z,14Z)); PC(20:4(6E,8Z,11Z,14Z)-OH(5S)/20:3(5Z,8Z,11Z)); PC(20:4(6E,8Z,11Z,14Z)-OH(5S)/20:3(8Z,11Z,14Z)); PC(20:4(6E,8Z,11Z,14Z)-OH(5S)/20:4(5Z,8Z,11Z,14Z)); PC(20:4(6E,8Z,11Z,14Z)-OH(5S)/20:4(8Z,11Z,14Z,17Z)); PC(20:4(6E,8Z,11Z,14Z)-OH(5S)/20:5(5Z,8Z,11Z,14Z,17Z)); PC(20:4(6E,8Z,11Z,14Z)-OH(5S)/22:0); PC(20:4(6E,8Z,11Z,14Z)-OH(5S)/22:1(13Z)); PC(20:4(6E,8Z,11Z,14Z)-OH(5S)/22:2(13Z,16Z)); PC(20:4(6E,8Z,11Z,14Z)-OH(5S)/22:3(10Z,13Z,16Z)); PC(20:4(6E,8Z,11Z,14Z)-OH(5S)/22:4(7Z,10Z,13Z,16Z)); PC(20:4(6E,8Z,11Z,14Z)-OH(5S)/22:5(4Z,7Z,10Z,13Z,16Z)); PC(20:4(6E,8Z,11Z,14Z)-OH(5S)/22:5(7Z,10Z,13Z,16Z,19Z)); PC(20:4(6E,8Z,11Z,14Z)-OH(5S)/22:6(4Z,7Z,10Z,13Z,16Z,19Z)); PC(20:4(6E,8Z,11Z,14Z)-OH(5S)/24:0); PC(20:4(6E,8Z,11Z,14Z)-OH(5S)/24:1(15Z)); PC(20:4(6E,8Z,11Z,14Z)-OH(5S)/2:0); PC(20:4(6E,8Z,11Z,14Z)-OH(5S)/DiMe(11,3)); PC(20:4(6E,8Z,11Z,14Z)-OH(5S)/DiMe(11,5)); PC(20:4(6E,8Z,11Z,14Z)-OH(5S)/DiMe(13,5)); PC(20:4(6E,8Z,11Z,14Z)-OH(5S)/DiMe(9,3)); PC(20:4(6E,8Z,11Z,14Z)-OH(5S)/DiMe(9,5)); PC(20:4(6E,8Z,11Z,14Z)-OH(5S)/P-16:0); PC(20:4(6E,8Z,11Z,14Z)-OH(5S)/P-18:0); PC(20:4(6E,8Z,11Z,14Z)-OH(5S)/P-18:1(11Z)); PC(20:4(6E,8Z,11Z,14Z)-OH(5S)/P-18:1(9Z)); PC(20:4(6Z,8E,10E,14Z)-2OH(5S,12R)/14:0); PC(20:4(6Z,8E,10E,14Z)-2OH(5S,12R)/14:1(9Z)); PC(20:4(6Z,8E,10E,14Z)-2OH(5S,12R)/15:0); PC(20:4(6Z,8E,10E,14Z)-2OH(5S,12R)/16:0); PC(20:4(6Z,8E,10E,14Z)-2OH(5S,12R)/16:1(9Z)); PC(20:4(6Z,8E,10E,14Z)-2OH(5S,12R)/17:0); PC(20:4(6Z,8E,10E,14Z)-2OH(5S,12R)/18:0); PC(20:4(6Z,8E,10E,14Z)-2OH(5S,12R)/18:1(11Z)); PC(20:4(6Z,8E,10E,14Z)-2OH(5S,12R)/18:1(9Z)); PC(20:4(6Z,8E,10E,14Z)-2OH(5S,12R)/18:2(9Z,12Z)); PC(20:4(6Z,8E,10E,14Z)-2OH(5S,12R)/18:3(6Z,9Z,12Z)); PC(20:4(6Z,8E,10E,14Z)-2OH(5S,12R)/18:3(9Z,12Z,15Z)); PC(20:4(6Z,8E,10E,14Z)-2OH(5S,12R)/18:4(6Z,9Z,12Z,15Z)); PC(20:4(6Z,8E,10E,14Z)-2OH(5S,12R)/20:0); PC(20:4(6Z,8E,10E,14Z)-2OH(5S,12R)/20:1(11Z)); PC(20:4(6Z,8E,10E,14Z)-2OH(5S,12R)/20:2(11Z,14Z)); PC(20:4(6Z,8E,10E,14Z)-2OH(5S,12R)/20:3(5Z,8Z,11Z)); PC(20:4(6Z,8E,10E,14Z)-2OH(5S,12R)/20:3(8Z,11Z,14Z)); PC(20:4(6Z,8E,10E,14Z)-2OH(5S,12R)/20:4(5Z,8Z,11Z,14Z)); PC(20:4(6Z,8E,10E,14Z)-2OH(5S,12R)/20:4(8Z,11Z,14Z,17Z)); PC(20:4(6Z,8E,10E,14Z)-2OH(5S,12R)/20:5(5Z,8Z,11Z,14Z,17Z)); PC(20:4(6Z,8E,10E,14Z)-2OH(5S,12R)/22:0); PC(20:4(6Z,8E,10E,14Z)-2OH(5S,12R)/22:1(13Z))